Path2Models BMID000000140364: Valine, leucine and isoleucine biosynthesis
Organism: Actinobacillus succinogenes (strain ATCC 55618 / 130Z)
24 reactions and 24 genes.
The model assigns no subsystems; reactions are grouped by the KEGG pathway of their KEGG reaction, so a group may be only a fragment of its pathway. Arrows are two-way because the pipeline did not curate directions.

reaction | equation | compartment | EC | gene rule | PMID
R03898 | H2O + citraconate(2-) <=> D-erythro-3-methylmalate(2-) | intracellular | 4.2.1.35 | Asuc_1909 or Asuc_1910 | -
(2R,3S)-3-methylmalate:NAD+ oxidoreductase | NADH(2-) + CO(2) + 2-oxobutanoate <=> D-erythro-3-methylmalate(2-) + NAD(+) | intracellular | 1.1.1.85, 1.1.1.n5 | Asuc_1908 | -
3-Isopropylmalate:NAD+ oxidoreductase | H(+) + NADH(2-) + (2S)-2-isopropyl-3-oxosuccinate(2-) <=> NAD(+) + (2R,3S)-3-isopropylmalate(2-) | intracellular | 1.1.1.85 | Asuc_1908 or MetaCyc_GHDX_1988_MONOMER | -
3-Isopropylmalate hydro-lyase | (2R,3S)-3-isopropylmalate(2-) <=> 2-isopropylmaleate(2-) + H2O | intracellular | 4.2.1.33 | Asuc_1909 or Asuc_1910 or MetaCyc_GHDX_1989_MONOMER or MetaCyc_GHDX_1990_MONOMER | -
2-Isopropylmalate hydro-lyase | (2S)-2-isopropylmalate(2-) <=> 2-isopropylmaleate(2-) + H2O | intracellular | 4.2.1.33 | Asuc_1909 or Asuc_1910 or MetaCyc_GHDX_1989_MONOMER or MetaCyc_GHDX_1990_MONOMER | -
L-leucine:NAD+ oxidoreductase (deaminating) | H(+) + NADH(2-) + NH4(+) + 4-methyl-2-oxopentanoate <=> L-leucine zwitterion + H2O + NAD(+) | intracellular | 1.4.1.9 | Asuc_1698 | -
L-Leucine:2-oxoglutarate aminotransferase | 4-methyl-2-oxopentanoate + L-glutamate <=> L-leucine zwitterion + 2-oxoglutarate | intracellular | 2.6.1.42, 2.6.1.6, 2.6.1.67 | Asuc_1698 or MetaCyc_GHDX_1769_MONOMER | -
L-Valine:2-oxoglutarate aminotransferase | 3-methyl-2-oxobutanoate + L-glutamate <=> L-valine zwitterion + 2-oxoglutarate | intracellular | 2.6.1.42, 2.6.1.6 | Asuc_1698 or Asuc_0783 or MetaCyc_GHDX_1769_MONOMER | -
L-Isoleucine:2-oxoglutarate aminotransferase | 2-oxoglutarate + L-isoleucine zwitterion <=> (S)-3-methyl-2-oxovalerate + L-glutamate | intracellular | 2.6.1.42, 2.6.1.67 | Asuc_1698 or MetaCyc_GHDX_1769_MONOMER | -
(R)-2,3-Dihydroxy-3-methylpentanoate hydro-lyase | H2O + (S)-3-methyl-2-oxovalerate <=> (2R,3R)-2,3-dihydroxy-3-methylpentanoate | intracellular | 4.2.1.9 | Asuc_0415 or MetaCyc_GHDX_433_MONOMER | -
(R)-2,3-Dihydroxy-3-methylpentanoate:NADP+ oxidoreductase (isomerizing) | H(+) + (R)-3-hydroxy-3-methyl-2-oxopentanoate + NADPH <=> (2R,3R)-2,3-dihydroxy-3-methylpentanoate + NADP(+) | intracellular | 1.1.1.86 | Asuc_0563 | -
(R)-2,3-Dihydroxy-3-methylbutanoate:NADP+ oxidoreductase (isomerizing) | H(+) + 3-hydroxy-3-methyl-2-oxobutanoate + NADPH <=> NADP(+) + 2,3-dihydroxy-3-methylbutanoate | intracellular | 1.1.1.86 | Asuc_0563 | -
2,3-Dihydroxy-3-methylbutanoate hydro-lyase | 2,3-dihydroxy-3-methylbutanoate <=> H2O + 3-methyl-2-oxobutanoate | intracellular | 4.2.1.9 | Asuc_0415 or MetaCyc_GHDX_433_MONOMER | -
acetyl-CoA:3-methyl-2-oxobutanoate C-acetyltransferase (thioester-hydrolysing, carboxymethyl-forming) | H2O + acetyl-CoA(4-) + 3-methyl-2-oxobutanoate <=> H(+) + CoA + (2S)-2-isopropylmalate(2-) | intracellular | 2.3.3.13, 4.1.3.12 | Asuc_1907 or MetaCyc_GHDX_1987_MONOMER | -
L-Valine:pyruvate aminotransferase | 3-methyl-2-oxobutanoate + L-alanine zwitterion <=> L-valine zwitterion + pyruvate | intracellular | 2.6.1.66 | Asuc_0783 or Asuc_1698 | -
pyruvate:2-oxobutanoate acetaldehydetransferase (decarboxylating) | H(+) + 2-oxobutanoate + pyruvate <=> (S)-2-hydroxy-2-ethyl-3-oxobutanoate + CO(2) | intracellular | 2.2.1.6, 4.1.3.18 | Asuc_0413 or Asuc_0414 or Asuc_1039 or Asuc_1040 or MetaCyc_GHDX_431_MONOMER or MetaCyc_GHDX_432_MONOMER or MetaCyc_GHDX_1092_MONOMER or MetaCyc_GHDX_1093_MONOMER | -
(S)-2-Aceto-2-hydroxybutanoate:NADP+ oxidoreductase (isomerizing) | (S)-2-hydroxy-2-ethyl-3-oxobutanoate <=> (R)-3-hydroxy-3-methyl-2-oxopentanoate | intracellular | 1.1.1.86, 5.4.99.3 | Asuc_0563 | -
pyruvate:pyruvate acetaldehydetransferase (decarboxylating) | H(+) + 2 pyruvate <=> CO(2) + 2-acetyllactate | intracellular | 2.2.1.6, 4.1.3.18 | Asuc_0413 or Asuc_0414 or Asuc_1039 or Asuc_1040 or MetaCyc_GHDX_431_MONOMER or MetaCyc_GHDX_432_MONOMER or MetaCyc_GHDX_1092_MONOMER or MetaCyc_GHDX_1093_MONOMER | -
2-Acetolactate methylmutase | 3-hydroxy-3-methyl-2-oxobutanoate <=> 2-acetyllactate | intracellular | 1.1.1.86, 5.4.99.3 | Asuc_0563 | -
R01652 | H(+) + (2S)-2-isopropyl-3-oxosuccinate(2-) <=> CO(2) + 4-methyl-2-oxopentanoate | intracellular | 1.1.1.85 | Asuc_1908 | -
L-Valine:NAD+ oxidoreductase(deaminating) | H(+) + NADH(2-) + NH4(+) + 3-methyl-2-oxobutanoate <=> L-valine zwitterion + H2O + NAD(+) | intracellular | 1.4.1.23, 1.4.1.9 | Asuc_0783 or Asuc_1698 | -
L-Isoleucine:NAD+ oxidoreductase(deaminating) | H2O + L-isoleucine zwitterion + NAD(+) <=> H(+) + NADH(2-) + NH4(+) + (S)-3-methyl-2-oxovalerate | intracellular | 1.4.1.9 | Asuc_1698 | -
L-threonine ammonia-lyase (2-oxobutanoate-forming) | NH4(+) + 2-oxobutanoate <=> L-threonine zwitterion | intracellular | 4.3.1.19 | Asuc_0417 or MetaCyc_GHDX_435_MONOMER | -
(R)-2-Methylmalate hydro-lyase | H2O + citraconate(2-) <=> D-citramalate(2-) | intracellular | 4.2.1.35 | Asuc_1909 or Asuc_1910 | -